One subsystem of AGORA2 Campylobacter jejuni subsp jejuni 81116, a genome-scale metabolic model of Campylobacter jejuni subsp jejuni 81116, version 2.01: 13 reactions and 17 genes.

- 2-aminomuconate(2-) + H2O + H+ + NADPH => 2-oxoadipate(2-) + NADP+ + Ammonium in the cytosol. 2-Aminomuconate Reductase (EC 1.5.1.-), encoded by WP_002867052.1.
- chorismate + L-glutamine => anthranilate + L-glutamate + H+ + Pyruvate in the cytosol. anthranilate synthase (EC 4.1.3.27), encoded by 407148.6.330_1.peg or 407148.6.331_2_5.peg.
- anthranilate + 5-Phospho-alpha-D-ribose 1-diphosphate => Diphosphate + N-(5-Phospho-D-ribosyl)anthranilate in the cytosol. anthranilate phosphoribosyltransferase (EC 2.4.2.18), encoded by 407148.6.331_2_5.peg.
- N-(5-Phospho-D-ribosyl)anthranilate <=> 1-(2-Carboxyphenylamino)-1-deoxy-D-ribulose 5-phosphate in the cytosol. phosphoribosylanthranilate isomerase (EC 5.3.1.24), encoded by 407148.6.332_6.peg.
- 1-(2-Carboxyphenylamino)-1-deoxy-D-ribulose 5-phosphate + H+ => C-(3-Indolyl)-glycerol 3-phosphate + CO2 + H2O in the cytosol. indole-3-glycerol-phosphate synthase (EC 4.1.1.48), encoded by 407148.6.469_9.peg.
- C-(3-Indolyl)-glycerol 3-phosphate + L-serine => Glyceraldehyde 3-phosphate + H2O + L-tryptophan in the cytosol. tryptophan synthase (indoleglycerol phosphate) (EC 4.2.1.20), encoded by 407148.6.333_11.peg or 407148.6.334_10.peg.
- C-(3-Indolyl)-glycerol 3-phosphate <=> Glyceraldehyde 3-phosphate + Indole in the cytosol. (1S,2R)-1-C-(indol-3-yl)glycerol 3-phosphate (EC 4.2.1.20), encoded by (C8J_RS01680 and C8J_RS01675) or C8J_RS04855.
- Indole + L-serine => H2O + L-tryptophan in the cytosol. tryptophan synthase (indole) (EC 4.2.1.122, 4.2.1.20), encoded by (C8J_RS01680 and C8J_RS01675) or C8J_RS04855.
- chorismate + Ammonium => anthranilate + H2O + H+ + Pyruvate in the cytosol. anthranilate synthase 2 (EC 4.1.3.27), encoded by C8J_RS01660 and C8J_RS01665.
- 5-(beta-Formylethyl)-4,6-dihydroxypicolinate + H2O + NADP+ <=> 5-(beta-Carboxyethyl)-4,6-dihydroxypicolinate + 2 H+ + NADPH in the cytosol. 5-(2-Formylethyl)-4,6-dihydroxypicolinate: NADP+ Oxidoreductase, encoded by C8J_RS05000 or WP_002866058.1.
- 5-(beta-Formylethyl)-4,6-dihydroxypicolinate + H2O + NAD+ <=> 5-(beta-Carboxyethyl)-4,6-dihydroxypicolinate + 2 H+ + NADH in the cytosol. 5-(2-Formylethyl)-4,6-dihydroxypicolinate: NAD+ Oxidoreductase, encoded by WP_002866058.1 or C8J_RS05000.
- 2 3-hydroxyanthranilate + 4 O2 => Cinnavalininate + 2 Hydrogen peroxide + 4 H+ + 2 superoxide in the cytosol. Catalase (EC 1.11.1.6), encoded by WP_002869571.1 or C8J_RS06715.
- cis,cis-2-amino-3-(3-oxoprop-1-enyl)but-2-enedioate + H+ => 2-aminomuconate 6-semialdehyde(1-) + CO2 in the cytosol. Picolinic Acid Decarboxylase (EC 4.1.1.45), encoded by WP_002866012.1.

Subsystem: Tryptophan metabolism